One subsystem of Path2Models BMID000000141302, a genome-scale metabolic model of Corynebacterium variabile (strain DSM 44702 / JCM 12073 / NCIMB 30131): 14 reactions and 23 genes.
The model assigns no subsystems; reactions are grouped by the KEGG pathway of their KEGG reaction, so a group may be only a fragment of its pathway. Arrows are two-way because the pipeline did not curate directions.

- acetate + L-cysteine zwitterion <-> O-acetyl-L-serine zwitterion + hydrogen sulfide in the intracellular. O3-acetyl-L-serine:hydrogen-sulfide 2-amino-2-carboxyethyltransferase (EC 2.5.1.47, 2.5.1.49, 2.5.1.65, 4.2.99.8), encoded by CVAR_0593 or CVAR_0603 or MetaCyc_GHOU_631_MONOMER or MetaCyc_GHOU_616_MONOMER or MetaCyc_GHOU_2328_MONOMER. KEGG R00897.
- CoA + O-acetyl-L-serine zwitterion <-> acetyl-CoA(4-) + L-serine in the intracellular. acetyl-CoA:L-serine O-acetyltransferase (EC 2.3.1.30), encoded by CVAR_0311 or CVAR_0592 or MetaCyc_GHOU_323_MONOMER or MetaCyc_GHOU_615_MONOMER. KEGG R00586.
- 8 H(+) + 3 reduced ferredoxin + HSO(3)(-) <-> 3 oxidized ferredoxin + 3 H2O + hydrogen sulfide in the intracellular. Hydrogen-sulfide:ferredoxin oxidoreductase (EC 1.8.7.1), encoded by CVAR_0448 or CVAR_1494. KEGG R00859.
- 3 H2O + 3 NADP(+) + hydrogen sulfide <-> 3 H(+) + 3 NADPH + HSO(3)(-) in the intracellular. hydrogen-sulfide:NADP+ oxidoreductase (EC 1.8.1.2, 1.8.2.2), encoded by CVAR_1494 or CVAR_0448 or MetaCyc_GHOU_1551_MONOMER. KEGG R00858.
- CO(2) + ammonioacetaldehyde + succinate(2-) + HSO(3)(-) <-> 2-oxoglutarate + taurine + dioxygen in the intracellular. Taurine, 2-oxoglutarate:O2 oxidoreductase (sulfite-forming) (EC 1.14.11.17), encoded by CVAR_0025 or MetaCyc_GHOU_26_MONOMER. KEGG R05320.
- H2O + formaldehyde + NAD(+) + HSO(3)(-) <-> H(+) + NADH(2-) + methanesulfonate + dioxygen in the intracellular. methanesulfonate,NADH:oxygen oxidoreductase (EC 1.14.13.111), encoded by MetaCyc_GHOU_2333_MONOMER. KEGG R09513.
- 2 H(+) + H2O + aldehyde + flavin mononucleotide + HSO(3)(-) <-> FMNH2 + dioxygen + an alkanesulfonate in the intracellular. alkanesulfonate, reduced-FMN:oxygen oxidoreductase (EC 1.14.14.5), encoded by MetaCyc_GHOU_2333_MONOMER or MetaCyc_GHOU_8_MONOMER. KEGG R07210.
- H(+) + thioredoxin disulfide + adenosine 3',5'-bisphosphate + HSO(3)(-) <-> thioredoxin + 3'-phosphoadenosine-5'-phosphosulfate in the intracellular. adenosine 3',5'-bisphosphate,sulfite:oxidized-thioredoxin oxidoreductase (3'-phosphoadenosine-5'-phosphosulfate -forming) (EC 1.8.4.8), encoded by CVAR_3042. KEGG R02021.
- H(+) + 3'-phosphoadenosine-5'-phosphosulfate + ADP <-> adenosine 5'-phosphosulfate + ATP in the intracellular. ATP:adenylylsulfate 3'-phosphotransferase (EC 2.7.1.25), encoded by MetaCyc_GHOU_468_MONOMER. KEGG R00509.
- H(+) + ATP + sulfate <-> diphosphate(3-) + adenosine 5'-phosphosulfate in the intracellular. ATP:sulfate adenylyltransferase (EC 2.7.7.4), encoded by CVAR_0451 or MetaCyc_GHOU_467_MONOMER or MetaCyc_GHOU_468_MONOMER. KEGG R00529.
- H(+) + sulfate + ADP <-> adenosine 5'-phosphosulfate + phosphate in the intracellular. ADP:sulfate adenylyltransferase (EC 2.7.7.5), encoded by CVAR_0451. KEGG R00530.
- H2O + adenosine 5'-phosphosulfate <-> 2 H(+) + AMP + sulfate in the intracellular. Adenylylsulfate sulfohydrolase (EC 3.6.2.1), encoded by CVAR_0451. KEGG R00531.
- 3 H2O + hydrogen sulfide + an oxidized electron acceptor <-> 6 H(+) + AH2 + HSO(3)(-) in the intracellular. hydrogen-sulfide:acceptor oxidoreductase (EC 1.8.99.1), encoded by CVAR_0448 or CVAR_1494. KEGG R00861.
- H(+) + hydrogen cyanide + trioxidosulfanidosulfate(1-) <-> H(+) + isothiocyanic acid + HSO(3)(-) in the intracellular. thiosulfate:cyanide sulfurtranserase (EC 2.8.1.1), encoded by MetaCyc_GHOU_401_MONOMER or MetaCyc_GHOU_1043_MONOMER or MetaCyc_GHOU_2281_MONOMER. KEGG R01931.

Genes: CVAR_0451, MetaCyc_GHOU_467_MONOMER, MetaCyc_GHOU_468_MONOMER, CVAR_0593, CVAR_0603, MetaCyc_GHOU_631_MONOMER, MetaCyc_GHOU_616_MONOMER, MetaCyc_GHOU_2328_MONOMER, CVAR_0311, CVAR_0592, MetaCyc_GHOU_323_MONOMER, MetaCyc_GHOU_615_MONOMER, CVAR_0025, MetaCyc_GHOU_26_MONOMER, CVAR_0448, CVAR_1494, CVAR_3042, MetaCyc_GHOU_1551_MONOMER, MetaCyc_GHOU_2333_MONOMER, MetaCyc_GHOU_8_MONOMER, MetaCyc_GHOU_401_MONOMER, MetaCyc_GHOU_1043_MONOMER, MetaCyc_GHOU_2281_MONOMER

Subsystem: Sulfur metabolism